One subsystem of Ruminiclostridium_9 (cgj-tang/MAMBO_MCMC_run), a genome-scale metabolic model of Acetivibrio thermocellus DSM 2360: 4 reactions and 7 genes.
The model file names no subsystems; reactions are grouped by the subsystem or pathway that their identifiers have in BiGG, VMH, KEGG or MetaCyc, so a group may be only a fragment of its pathway.

reaction | equation | compartment | EC | gene rule | PMID
ATP:D-ribulose-5-phosphate 1-phosphotransferase | ATP + D-Ribulose5-phosphate <=> ADP + H+ + D-Ribulose 1,5-bisphosphate | cytosol_0 | 2.7.1.19 | fig|572545.3.peg.41 | -
Sedoheptulose 1,7-bisphosphate D-glyceraldehyde-3-phosphate-lyase | Sedoheptulose 1,7-bisphosphate <=> Glycerone-phosphate + D-Erythrose4-phosphate | cytosol_0 | 4.1.2.-, 4.1.2.13 | fig|572545.3.peg.2734 | -
D Fructose 6 phosphate D glyceraldehyde 3 phosphate glycolaldehyde transferase | D-fructose-6-phosphate + Glyceraldehyde3-phosphate <=> D-Xylulose5-phosphate + D-Erythrose4-phosphate | cytosol_0 | 2.2.1.1 | ((fig|572545.3.peg.111) or (fig|572545.3.peg.797)) or ((fig|572545.3.peg.798) or (fig|572545.3.peg.112)) | -
Sedoheptulose 1,7-bisphosphate 1-phosphohydrolase | H2O + Sedoheptulose 1,7-bisphosphate => Phosphate + Sedoheptulose7-phosphate | cytosol_0 | 3.1.3.11, 3.1.3.37 | fig|572545.3.peg.702 | -

Subsystem: Carbon fixation in photosynthetic organisms